Path2Models BMID000000141742: Folate biosynthesis
Organism: Escherichia coli O157:H7 (strain EC4115 / EHEC)
29 reactions and 30 genes.
The model assigns no subsystems; reactions are grouped by the KEGG pathway of their KEGG reaction, so a group may be only a fragment of its pathway. Arrows are two-way because the pipeline did not curate directions.

reaction | equation | compartment | EC | gene rule | PMID
dihydrofolate:NAD+ oxidoreductase | H(+) + NADH(2-) + folate <-> dihydrofolate(2-) + NAD(+) | intracellular | 1.5.1.3 | ECH74115_0052 | -
5,6,7,8-tetrahydrofolate:NAD+ oxidoreductase | H(+) + NADH(2-) + dihydrofolate(2-) <-> (6S)-5,6,7,8-tetrahydrofolate + NAD(+) | intracellular | 1.5.1.3 | ECH74115_0052 or ECH74115_2317 | -
5,6,7,8-tetrahydrofolate:NAD+ oxidoreductase | 2 H(+) + 2 NADH(2-) + folate <-> (6S)-5,6,7,8-tetrahydrofolate + 2 NAD(+) | intracellular | 1.5.1.3 | ECH74115_0052 | -
5,6,7,8-tetrahydrofolate:NADP+ oxidoreductase | H(+) + dihydrofolate(2-) + NADPH <-> NADP(+) + (6S)-5,6,7,8-tetrahydrofolate | intracellular | 1.5.1.3 | ECH74115_0052 or ECH74115_2317 or MetaCyc_GHOB_51_MONOMER | -
dihydrofolate:NADP+ oxidoreductase | H(+) + NADPH + folate <-> dihydrofolate(2-) + NADP(+) | intracellular | 1.5.1.3 | ECH74115_0052 | -
7,8-dihydropteroate:L-glutamate ligase (ADP-forming) | H(+) + dihydrofolate(2-) + ADP + phosphate <-> ATP + L-glutamate + 7,8-dihydropteroate | intracellular | 6.3.2.12, 6.3.2.17 | ECH74115_3455 or MetaCyc_GHOB_3447_MONOMER | -
2-amino-4-hydroxy-6-hydroxymethyl-7,8-dihydropteridine-diphosphate:4-aminobenzoate 2-amino-4-hydroxydihydropteridine-6-methenyltransferase | 2-Amino-4-hydroxy-6-hydroxymethyl-7,8-dihydropteridine diphosphate + 4-aminobenzoate <-> diphosphate(3-) + 7,8-dihydropteroate | intracellular | 2.5.1.15 | ECH74115_4499 or MetaCyc_GHOB_4483_MONOMER | -
2-amino-4-hydroxy-6-hydroxymethyl-7,8-dihydropteridine:4-aminobenzoate 2-amino-4-hydroxydihydropteridine-6-methenyltransferase | H2O + 7,8-dihydropteroate <-> 4-aminobenzoate + 2-amino-6-(hydroxymethyl)-7,8-dihydropteridin-4-ol | intracellular | 2.5.1.15 | ECH74115_4499 | -
ATP:2-amino-4-hydroxy-6-hydroxymethyl-7,8-dihydropteridine 6'-pyrophosphotransferase | H(+) + 2-Amino-4-hydroxy-6-hydroxymethyl-7,8-dihydropteridine diphosphate + AMP <-> ATP + 2-amino-6-(hydroxymethyl)-7,8-dihydropteridin-4-ol | intracellular | 2.7.6.3 | ECH74115_0151 or MetaCyc_GHOB_148_MONOMER | -
2-amino-4-hydroxy-6-(D-erythro-1,2,3-trihydroxypropyl)-7,8-dihydropteridine glycolaldehyde-lyase | 7,8-dihydroneopterin <-> glycolaldehyde + 2-amino-6-(hydroxymethyl)-7,8-dihydropteridin-4-ol | intracellular | 4.1.2.25 | ECH74115_4370 or MetaCyc_GHOB_4356_MONOMER | -
4-amino-4-deoxychorismate pyruvate-lyase | H(+) + pyruvate + 4-aminobenzoate <-> 4-amino-4-deoxychorismate(1-) | intracellular | 4.1.3.38 | ECH74115_1475 or MetaCyc_GHOB_1471_MONOMER | -
chorismate:L-glutamine aminotransferase | chorismate(2-) + L-glutamine zwitterion <-> 4-amino-4-deoxychorismate(1-) + L-glutamate | intracellular | 2.6.1.85 | ECH74115_2541 or ECH74115_4670 or MetaCyc_GHOB_263_MONOMER or MetaCyc_GHOB_2536_MONOMER or MetaCyc_GHOB_4651_MONOMER | -
Tetrahydrofolyl-[Glu](n):L-glutamate gamma-ligase (ADP-forming) | Tetrahydrofolyl-[Glu](n) + ATP + L-glutamate <-> Tetrahydrofolyl-[Glu](n) + ADP + phosphate | intracellular | 6.3.2.17 | ECH74115_3455 | -
Tetrahydrofolate:L-glutamate gamma-ligase (ADP-forming) | ATP + (6S)-5,6,7,8-tetrahydrofolate + L-glutamate <-> a tetrahydrofolate-glutamate + ADP + phosphate | intracellular | 6.3.2.17 | ECH74115_3455 | -
GTP 8,9-lyase (cyclic pyranopterin monophosphate-forming) | H2O + GTP <-> diphosphate(3-) + cyclic pyranopterin monophosphate hydrate | intracellular | 4.1.99.18 | ECH74115_0929 or ECH74115_0931 | -
R09395 | cyclic pyranopterin monophosphate hydrate + 2 a sulfur acceptor <-> Molybdopterin | intracellular | - | ECH74115_0932 or ECH74115_0933 | -
R04638 | H2O + 7,8-dihydroneopterin 3'-triphosphate(4-) <-> H(+) + diphosphate(3-) + 7,8-dihydroneopterin 3'-phosphate(2-) | intracellular | 3.6.1.-, 3.6.1.n4 | MetaCyc_GHOB_2595_MONOMER | -
R04621 | phosphate + 7,8-dihydroneopterin <-> 7,8-dihydroneopterin 3'-phosphate(2-) + H2O | intracellular | 3.6.1.- | - | -
5,6,7,8-tetrahydrofolate:NADP+ oxidoreductase | 2 H(+) + 2 NADPH + folate <-> 2 NADP(+) + (6S)-5,6,7,8-tetrahydrofolate | intracellular | 1.5.1.3 | ECH74115_0052 | -
7-aminomethyl-7-carbaguanine:NADP+ oxidoreductase | 3 H(+) + 7-cyano-7-deazaguanine + 2 NADPH <-> 7-ammoniomethyl-7-deazaguanine + 2 NADP(+) | intracellular | 1.7.1.13 | ECH74115_4058 or MetaCyc_GHOB_4045_MONOMER | -
GTP 8,9-hydrolase | H(+) + H2O + GTP <-> Formamidopyrimidine nucleoside triphosphate | intracellular | 3.5.4.16 | ECH74115_3287 | -
formamidopyrimidine nucleoside triphosphate amidohydrolase | H2O + Formamidopyrimidine nucleoside triphosphate <-> 2 H(+) + formate + triaminopyrimidine triphosphate | intracellular | 3.5.4.16 | ECH74115_3287 | -
2,5-Diaminopyrimidine nucleoside triphosphate mutase | H(+) + triaminopyrimidine triphosphate <-> 2,5-Diamino-6-(5'-triphosphoryl-3',4'-trihydroxy-2'-oxopentyl)- amino-4-oxopyrimidine | intracellular | 3.5.4.16 | ECH74115_3287 | -
2-Amino-4-hydroxy-6-(erythro-1,2,3-trihydroxypropyl) dihydropteridine triphosphate hydrolase | H(+) + H2O + 7,8-dihydroneopterin 3'-triphosphate(4-) <-> 2,5-Diamino-6-(5'-triphosphoryl-3',4'-trihydroxy-2'-oxopentyl)- amino-4-oxopyrimidine | intracellular | 3.5.4.16 | ECH74115_3287 | -
7-carboxy-7-carbaguanine:ammonia ligase (ADP-forming) | H(+) + H2O + 7-cyano-7-deazaguanine + ADP + phosphate <-> NH4(+) + ATP + 7-carboxy-7-deazaguanine | intracellular | 6.3.4.20 | ECH74115_0530 | -
6-carboxy-5,6,7,8-tetrahydropterin ammonia-lyase | H(+) + 6-carboxy-5,6,7,8-tetrahydropterin <-> NH4(+) + 7-carboxy-7-deazaguanine | intracellular | 4.3.99.3 | ECH74115_4033 | -
2-Amino-4-hydroxy-6-(erythro-1,2,3-trihydroxypropyl) dihydropteridine triphosphate phosphohydrolase (alkaline optimum) | 3 H2O + 7,8-dihydroneopterin 3'-triphosphate(4-) <-> 2 H(+) + 3 phosphate + 7,8-dihydroneopterin | intracellular | 3.1.3.1 | ECH74115_0457 | -
2-amino-4-hydroxy-6-(erythro-1,2,3-trihydroxypropyl) dihydropteridine triphosphate lyase | H(+) + triphosphate(4-) + 6-pyruvoyl-5,6,7,8-tetrahydropterin <-> H(+) + 7,8-dihydroneopterin 3'-triphosphate(4-) | intracellular | 4.2.3.12 | ECH74115_4020 | -
7,8-dihydroneopterin 3'-triphosphate acetaldehyde-lyase (6-carboxy-5,6,7,8-tetrahydropterin and triphosphate-forming) | H(+) + H2O + 7,8-dihydroneopterin 3'-triphosphate(4-) <-> 2 H(+) + 6-carboxy-5,6,7,8-tetrahydropterin + triphosphate(4-) + acetaldehyde | intracellular | 4.1.2.50 | ECH74115_4020 | -

Genes: ECH74115_0052, ECH74115_2317, MetaCyc_GHOB_51_MONOMER, ECH74115_2541, ECH74115_4670, MetaCyc_GHOB_263_MONOMER, MetaCyc_GHOB_2536_MONOMER, MetaCyc_GHOB_4651_MONOMER, ECH74115_1475, MetaCyc_GHOB_1471_MONOMER, ECH74115_3455, MetaCyc_GHOB_3447_MONOMER, ECH74115_4499, MetaCyc_GHOB_4483_MONOMER, ECH74115_0151, MetaCyc_GHOB_148_MONOMER, ECH74115_4370, MetaCyc_GHOB_4356_MONOMER, ECH74115_3287, ECH74115_0457, ECH74115_4020, ECH74115_0929, ECH74115_0931, ECH74115_0932, ECH74115_0933, ECH74115_4033, ECH74115_0530, ECH74115_4058, MetaCyc_GHOB_4045_MONOMER, MetaCyc_GHOB_2595_MONOMER